Chloroalkane and chloroalkene degradation in Escherichia coli O157:H7 str. EDL933
Subsystem of Path2Models BMID000000141006, a genome-scale metabolic model of Escherichia coli O157:H7 str. EDL933. It holds 4 reactions and 6 genes.
The model assigns no subsystems; reactions are grouped by the KEGG pathway of their KEGG reaction, so a group may be only a fragment of its pathway. Arrows are two-way because the pipeline did not curate directions.

1. trans-3-Chloro-2-propene-1-ol:NAD+ oxidoreductase (MNXR15972_i), EC 1.1.1.1
   H(+) + NADH(2-) + trans-3-Chloroallyl aldehyde <=> 3-chloroprop-2-en-1-ol + NAD(+)  (intracellular)
   Genes: Z0456 or Z2016 or Z2232 or Z5010

2. cis-3-chloro-2-propene-1-ol:NAD+ oxidoreductase (MNXR15973_i), EC 1.1.1.1
   H(+) + NADH(2-) + cis-3-Chloroallyl aldehyde <=> cis-3-chloroprop-2-en-1-ol + NAD(+)  (intracellular)
   Genes: Z0456 or Z2016 or Z2232 or Z5010

3. toluene dioxygenase (MNXR61047_i), EC 1.14.12.11
   4 H(+) + 3 Cl(-) + glyoxylate + NAD(+) <=> H(+) + NADH(2-) + trichloroethene + H2O + dioxygen  (intracellular)
   Genes: Z3811 or Z3814

4. toluene dioxygenase (MNXR61048_i), EC 1.14.12.11
   5 H(+) + 2 formate + 3 Cl(-) + NAD(+) <=> H(+) + NADH(2-) + trichloroethene + 2 H2O + dioxygen  (intracellular)
   Genes: Z3811 or Z3814